Nitrogen cycle - Brachybacterium ginsengisoli
KEGG pathway bgg01310
Organism: Brachybacterium ginsengisoli (Prokaryotes > Bacteria > Actinomycetota > Brachybacterium)
Projected from a reference pathway through KEGG orthologs, so not all of it need apply to this organism.
Class: Pathway map

[Reactions]
- Nitrite => Ammonia. Ammonia + 3 NAD+ + 2 H2O <=> Nitrite + 3 NADH + 3 H+ (R00787, EC 1.7.1.15). Catalysed by nitrite reductase (NADH) large subunit: CFK41_16685; nitrite reductase (NADH) small subunit: nirD (CFK41_16680).
